Path2Models BMID000000142773: Lysine biosynthesis
Organism: Nostoc sp. PCC 7107
13 reactions and 15 genes.
The model assigns no subsystems; reactions are grouped by the KEGG pathway of their KEGG reaction, so a group may be only a fragment of its pathway. Arrows are two-way because the pipeline did not curate directions.

reaction | equation | compartment | EC | gene rule | PMID
MNXR861_i: ATP:L-aspartate 4-phosphotransferase | ATP + L-aspartate(1-) <-> 4-phosphonato-L-aspartic acid(2-) + ADP | intracellular | 2.7.2.4 | Nos7107_2013 | -
MNXR832_i: L-Aspartate-4-semialdehyde:NADP+ oxidoreductase (phosphorylating) | H(+) + 4-phosphonato-L-aspartic acid(2-) + NADPH <-> L-aspartate 4-semialdehyde + NADP(+) + phosphate | intracellular | 1.2.1.11 | Nos7107_0831 | -
MNXR3044_i: L-Homoserine:NAD+ oxidoreductase | H(+) + NADH(2-) + L-aspartate 4-semialdehyde <-> L-homoserine zwitterion + NAD(+) | intracellular | 1.1.1.3 | Nos7107_0971 | -
MNXR3045_i: L-homoserine:NADP+ oxidoreductase | H(+) + L-aspartate 4-semialdehyde + NADPH <-> L-homoserine zwitterion + NADP(+) | intracellular | 1.1.1.3 | Nos7107_0971 | -
MNXR1556_i: 2,3,4,5-Tetrahydrodipicolinate:NADP+ oxidoreductase | H(+) + NADPH + (S)-2,3-dihydrodipicolinate <-> (S)-2,3,4,5-tetrahydrodipicolinate(2-) + NADP(+) | intracellular | 1.3.1.26 | Nos7107_0370 | -
MNXR33992_i: LL-2,6-diaminoheptanedioate:2-oxoglutarate aminotransferase | H(+) + H2O + (S)-2,3,4,5-tetrahydrodipicolinate(2-) + L-glutamate <-> 2-oxoglutarate + (2S,6S)-2,6-diaminopimelic acid dizwitterion | intracellular | 2.6.1.83 | Nos7107_2694 or Nos7107_3781 or Nos7107_3901 | -
MNXR1432_i: LL-2,6-Diaminoheptanedioate 2-epimerase | (2S,6S)-2,6-diaminopimelic acid dizwitterion <-> meso-2,6-diaminopimelic acid dizwitterion | intracellular | 5.1.1.7 | Nos7107_0129 or Nos7107_3873 | -
MNXR1430_i: meso-2,6-diaminoheptanedioate carboxy-lyase (L-lysine-forming) | H(+) + meso-2,6-diaminopimelic acid dizwitterion <-> CO(2) + L-lysinium(1+) | intracellular | 4.1.1.20 | Nos7107_0562 | -
MNXR5186_i: UDP-N-acetylmuramoyl-L-alanyl-D-glutamate:(L)-meso-2,6-diaminoheptanedioate gamma-ligase (ADP-forming) | H(+) + UDP-N-acetylmuramoyl-L-alanyl-D-gamma-glutamyl-meso-2,6-diaminoheptanedioate(4-) + ADP + phosphate <-> ATP + meso-2,6-diaminopimelic acid dizwitterion + UDP-N-acetylmuramoyl-L-alanyl-D-glutamate(4-) | intracellular | 6.3.2.13 | Nos7107_1490 | -
MNXR2925_i: acetyl-CoA:2-oxoglutarate C-acetyltransferase (thioester-hydrolysing, carboxymethyl forming) | H2O + 2-oxoglutarate + acetyl-CoA(4-) <-> H(+) + (2R)-homocitrate + CoA | intracellular | 2.3.3.14, 4.1.3.21 | Nos7107_0175 or Nos7107_3310 | -
MNXR15595_i: 2,3,4,5-Tetrahydrodipicolinate:NAD+ oxidoreductase | H(+) + NADH(2-) + (S)-2,3-dihydrodipicolinate <-> (S)-2,3,4,5-tetrahydrodipicolinate(2-) + NAD(+) | intracellular | 1.3.1.26 | Nos7107_0370 | -
MNXR61396_i: L-aspartate-4-semialdehyde hydro-lyase [adding pyruvate and cyclizing; (2S,4S)-4-hydroxy-2,3,4,5-tetrahydrodipicolinate-forming] | pyruvate + L-aspartate 4-semialdehyde <-> H(+) + H2O + (4S)-4-hydroxy-2,3,4,5-tetrahydro-(2S)-dipicolinate | intracellular | 4.3.3.-, 4.3.3.7 | Nos7107_0830 | -
MNXR5251_i: UDP-N-acetylmuramoyl-L-alanyl-D-glutamyl-meso-2,6-diaminoheptanedioate:D-alanyl-D-alanine ligase(ADP-forming) | H(+) + UDP-N-acetylmuramoyl-L-alanyl-D-glutamyl-6-carboxy-L-lysyl-D-alanyl-D-alanine + ADP + phosphate <-> UDP-N-acetylmuramoyl-L-alanyl-D-gamma-glutamyl-meso-2,6-diaminoheptanedioate(4-) + ATP + D-alanyl-D-alanine | intracellular | 6.3.2.10, 6.3.2.15 | Nos7107_1807 | -

Genes: Nos7107_2013, Nos7107_0831, Nos7107_0971, Nos7107_2694, Nos7107_3781, Nos7107_3901, Nos7107_1807, Nos7107_0830, Nos7107_0370, Nos7107_0129, Nos7107_3873, Nos7107_0562, Nos7107_0175, Nos7107_3310, Nos7107_1490